One subsystem of Path2Models BMID000000142581, a genome-scale metabolic model of Listeria monocytogenes SLCC2372: 75 reactions and 55 genes.
The model assigns no subsystems; reactions are grouped by the KEGG pathway of their KEGG reaction, so a group may be only a fragment of its pathway. Arrows are two-way because the pipeline did not curate directions.

1. ATP:pyruvate 2-O-phosphotransferase, EC 2.7.1.40
   pyruvate + ATP <-> H(+) + ADP + phosphoenolpyruvate  (intracellular)
   Genes: LMOSLCC2372_1633 or LMOSLCC2372_1995 or LMOSLCC2372_0414

2. GTP:pyruvate 2-O-phosphotransferase, EC 2.7.1.40
   H(+) + pyruvate + GTP <-> H(+) + GDP(2-) + phosphoenolpyruvate  (intracellular)
   Genes: LMOSLCC2372_1633 or LMOSLCC2372_1995

3. 2'-Deoxyguanosine 5'-diphosphate:oxidized-thioredoxin 2'-oxidoreductase, EC 1.17.4.1
   thioredoxin + GDP(2-) <-> thioredoxin disulfide + H2O + dGDP  (intracellular)
   Genes: LMOSLCC2372_2222 or LMOSLCC2372_2223

4. ATP:dGMP phosphotransferase, EC 2.7.4.12, 2.7.4.8
   dGDP + ADP <-> ATP + dGMP(2-)  (intracellular)
   Genes: LMOSLCC2372_1893

5. 2'-Deoxyguanosine 5'-monophosphate phosphohydrolase, EC 3.1.3.2, 3.1.3.31, 3.1.3.5, 3.1.3.6, 3.6.1.11
   H2O + dGMP(2-) <-> 2'-deoxyguanosine + phosphate  (intracellular)
   Genes: LMOSLCC2372_0129

6. Deoxyguanosine:orthophosphate ribosyltransferase, EC 2.4.2.1, 2.4.2.4
   guanine + 2-deoxy-alpha-D-ribose 1-phosphate(2-) <-> 2'-deoxyguanosine + phosphate  (intracellular)
   Genes: LMOSLCC2372_1922 or LMOSLCC2372_2019

7. dGTP triphosphohydrolase, EC 3.1.5.1
   H2O + dGTP(3-) <-> H(+) + triphosphate(4-) + 2'-deoxyguanosine  (intracellular)
   Genes: LMOSLCC2372_2723

8. ATP:deoxyguanosine 5'-phosphotransferase, EC 2.7.1.113, 2.7.1.74
   H(+) + dGMP(2-) + ADP <-> ATP + 2'-deoxyguanosine  (intracellular)
   Genes: LMOSLCC2372_0129

9. 2'-Deoxyguanosine 5'-triphosphate diphosphohydrolase, EC 3.5.4.25, 3.6.1.-, 3.6.1.19, 3.6.1.23, 3.6.1.55, 3.6.1.56
   H2O + dGTP(3-) <-> H(+) + diphosphate(3-) + dGMP(2-)  (intracellular)
   Genes: LMOSLCC2372_1235

10. 5-phosphoribosylamine:diphosphate phospho-alpha-D-ribosyltransferase (glutamate-amidating), EC 2.4.2.14
   H2O + L-glutamine zwitterion + 5-phosphoribosyl diphosphate <-> diphosphate(3-) + 5-phosphonato-D-ribosylaminium(1-) + L-glutamate  (intracellular)
   Genes: LMOSLCC2372_1834

11. Xanthosine-5'-phosphate:L-glutamine amido-ligase (AMP-forming), EC 6.3.4.1, 6.3.5.2
   H2O + 5'-xanthylate(2-) + ATP + L-glutamine zwitterion <-> 2 H(+) + diphosphate(3-) + GMP(3-) + AMP + L-glutamate  (intracellular)
   Genes: LMOSLCC2372_1110

12. 5'-Phosphoribosylformylglycinamide:L-glutamine amido-ligase (ADP-forming), EC 6.3.5.3
   H2O + ATP + L-glutamine zwitterion + N(2)-formyl-N(1)-(5-phospho-D-ribosyl)glycinamide(2-) <-> H(+) + 2-(Formamido)-N1-(5-prime-phosphoribosyl)acetamidine + ADP + L-glutamate + phosphate  (intracellular)
   Genes: LMOSLCC2372_1835 or LMOSLCC2372_1836 or LMOSLCC2372_1837

13. 2-(Formamido)-N1-(5-phosphoribosyl)acetamidine cyclo-ligase (ADP-forming), EC 6.3.3.1
   H(+) + ATP + 2-(Formamido)-N1-(5-prime-phosphoribosyl)acetamidine <-> H(+) + 5-amino-1-(5-phosphonato-D-ribosyl)imidazol-3-ium + ADP + phosphate  (intracellular)
   Genes: LMOSLCC2372_1833

14. 5-amino-1-(5-phospho-D-ribosyl)imidazole:carbon-dioxide ligase (ADP-forming), EC 6.3.4.18
   2 H(+) + 5-carboxylatoamino-1-(5-O-phosphonato-D-ribosyl)imidazole(3-) + ADP + phosphate <-> ATP + 5-amino-1-(5-phosphonato-D-ribosyl)imidazol-3-ium + bicarbonate  (intracellular)
   Genes: LMOSLCC2372_1840

15. Xanthosine-5'-phosphate:ammonia ligase (AMP-forming), EC 6.3.4.1, 6.3.5.2
   2 H(+) + diphosphate(3-) + GMP(3-) + AMP <-> NH4(+) + 5'-xanthylate(2-) + ATP  (intracellular)
   Genes: LMOSLCC2372_1110

16. allantoate amidinohydrolase (decarboxylating), EC 3.5.3.9
   2 H(+) + H2O + allantoate <-> CO(2) + NH4(+) + (S)-2-ureidoglycine  (intracellular)
   Genes: LMOSLCC2372_0546

17. ATP:carbamate phosphotransferase, EC 2.7.2.2
   2 H(+) + carbamoyl phosphate(2-) + ADP <-> CO(2) + NH4(+) + ATP  (intracellular)
   Genes: LMOSLCC2372_0039

18. Adenine aminohydrolase, EC 3.5.4.2
   H(+) + adenine + H2O <-> NH4(+) + hypoxanthine  (intracellular)
   Genes: LMOSLCC2372_1808

19. Deoxyinosine:orthophosphate ribosyltransferase, EC 2.4.2.1, 2.4.2.4
   hypoxanthine + 2-deoxy-alpha-D-ribose 1-phosphate(2-) <-> phosphate + 2'-deoxyinosine  (intracellular)
   Genes: LMOSLCC2372_1922 or LMOSLCC2372_2019

20. inosine:phosphate alpha-D-ribosyltransferase, EC 2.4.2.1, 2.4.2.15, 2.4.2.44
   hypoxanthine + alpha-D-ribose 1-phosphate(2-) <-> inosine + phosphate  (intracellular)
   Genes: LMOSLCC2372_1922 or LMOSLCC2372_2019

21. Inosine 5'-monophosphate phosphohydrolase, EC 3.1.3.1, 3.1.3.31, 3.1.3.5
   inosine + phosphate <-> IMP(2-) + H2O  (intracellular)
   Genes: LMOSLCC2372_0129

22. IMP:L-aspartate ligase (GDP-forming), EC 6.3.4.4
   H(+) + IMP(2-) + L-aspartate(1-) + GTP <-> 2 H(+) + GDP(2-) + N(6)-(1,2-dicarboxylatoethyl)-AMP(4-) + phosphate  (intracellular)
   Genes: LMOSLCC2372_0056

23. N6-(1,2-dicarboxyethyl)AMP AMP-lyase (fumarate-forming), EC 4.3.2.2
   AMP + fumarate(2-) <-> N(6)-(1,2-dicarboxylatoethyl)-AMP(4-)  (intracellular)
   Genes: LMOSLCC2372_1839

24. ATP:GMP phosphotransferase, EC 2.7.4.8
   H(+) + GMP(3-) + ATP <-> GDP(2-) + ADP  (intracellular)
   Genes: LMOSLCC2372_1893

25. polyribonucleotide:phosphate guanylyltransferase, EC 2.7.7.8
   A 3'-phosphopolynucleotide + phosphate <-> GDP(2-) + A 3'-phosphopolynucleotide  (intracellular)
   Genes: LMOSLCC2372_1392

26. polyribonucleotide:phosphate adenylyltransferase, EC 2.7.7.8
   A 3'-phosphopolynucleotide + phosphate <-> A 3'-phosphopolynucleotide + ADP  (intracellular)
   Genes: LMOSLCC2372_1392

27. ATP:polynucleotide adenylyltransferase, EC 2.7.7.19, 2.7.7.48, 2.7.7.6
   ATP + A 3'-phosphopolynucleotide <-> diphosphate(3-) + A 3'-phosphopolynucleotide  (intracellular)
   Genes: LMOSLCC2372_0259 or LMOSLCC2372_0260 or LMOSLCC2372_1892 or LMOSLCC2372_2624 or LMOSLCC2372_2672

28. GTP:RNA guanylyltransferase (DNA-directed), EC 2.7.7.48, 2.7.7.6
   A 3'-phosphopolynucleotide + GTP <-> diphosphate(3-) + A 3'-phosphopolynucleotide  (intracellular)
   Genes: LMOSLCC2372_0259 or LMOSLCC2372_0260 or LMOSLCC2372_1892 or LMOSLCC2372_2624 or LMOSLCC2372_2672

29. Deoxyadenosine 5'-triphosphate:DNA deoxynucleotidyltransferase (DNA-directed), EC 2.7.7.7
   diphosphate(3-) + DNA <-> dATP + DNA  (intracellular)
   Genes: LMOSLCC2372_0002 or LMOSLCC2372_0163 or LMOSLCC2372_1381 or LMOSLCC2372_1543 or LMOSLCC2372_1628 or LMOSLCC2372_1637 or LMOSLCC2372_2783

30. 2'-Deoxyadenosine 5'-triphosphate:oxydized-thioredoxin 2'-oxidoreductase, EC 1.17.4.2
   thioredoxin + ATP <-> thioredoxin disulfide + H2O + dATP  (intracellular)
   Genes: LMOSLCC2372_0280

31. ATP:dADP phosphotransferase, EC 2.7.4.6
   ATP + dADP <-> dATP + ADP  (intracellular)
   Genes: LMOSLCC2372_1995 or LMOSLCC2372_1633

32. dATP:pyruvate 2-O-phosphotransferase, EC 2.7.1.40
   pyruvate + dATP <-> H(+) + dADP + phosphoenolpyruvate  (intracellular)
   Genes: LMOSLCC2372_1633 or LMOSLCC2372_1995

33. 2'-Deoxyadenosine 5'-diphosphate:oxidized-thioredoxin 2'-oxidoreductase, EC 1.17.4.1
   thioredoxin + ADP <-> thioredoxin disulfide + H2O + dADP  (intracellular)
   Genes: LMOSLCC2372_2222 or LMOSLCC2372_2223

34. ATP:dAMP phosphotransferase, EC 2.7.4.11, 2.7.4.3
   dADP + ADP <-> ATP + dAMP  (intracellular)
   Genes: LMOSLCC2372_2677

35. 2'-Deoxyadenosine 5'-monophosphate phosphohydrolase, EC 3.1.3.5
   H2O + dAMP <-> 2'-deoxyadenosine + phosphate  (intracellular)
   Genes: LMOSLCC2372_0129

36. Deoxyadenosine:orthophosphate ribosyltransferase, EC 2.4.2.1, 2.4.2.4
   adenine + 2-deoxy-alpha-D-ribose 1-phosphate(2-) <-> 2'-deoxyadenosine + phosphate  (intracellular)
   Genes: LMOSLCC2372_1922 or LMOSLCC2372_2019

37. ATP:deoxyadenosine 5'-phosphotransferase, EC 2.7.1.74, 2.7.1.76
   H(+) + dAMP + ADP <-> ATP + 2'-deoxyadenosine  (intracellular)
   Genes: LMOSLCC2372_0129

38. 2'-Deoxyguanosine 5'-triphosphate:oxydized-thioredoxin 2'-oxidoreductase, EC 1.17.4.2
   thioredoxin + GTP <-> thioredoxin disulfide + H2O + dGTP(3-)  (intracellular)
   Genes: LMOSLCC2372_0280

39. ATP:dGDP phosphotransferase, EC 2.7.4.6
   H(+) + ATP + dGDP <-> dGTP(3-) + ADP  (intracellular)
   Genes: LMOSLCC2372_1995 or LMOSLCC2372_1633

40. Deoxyguanosine 5'-triphosphate:DNA deoxynucleotidyltransferase (DNA-directed), EC 2.7.7.7
   diphosphate(3-) + DNA <-> dGTP(3-) + DNA  (intracellular)
   Genes: LMOSLCC2372_0002 or LMOSLCC2372_0163 or LMOSLCC2372_1381 or LMOSLCC2372_1543 or LMOSLCC2372_1628 or LMOSLCC2372_1637 or LMOSLCC2372_2783

41. dGTP:pyruvate 2-O-phosphotransferase, EC 2.7.1.40
   pyruvate + dGTP(3-) <-> H(+) + dGDP + phosphoenolpyruvate  (intracellular)
   Genes: LMOSLCC2372_1633 or LMOSLCC2372_1995

42. AMP:diphosphate phospho-D-ribosyltransferase, EC 2.4.2.7, 2.4.2.8
   adenine + 5-phosphoribosyl diphosphate <-> diphosphate(3-) + AMP  (intracellular)
   Genes: LMOSLCC2372_1586

43. Inosine 5'-triphosphate pyrophosphohydrolase, EC 3.6.1.-, 3.6.1.19, 3.6.1.8
   H2O + ITP(3-) <-> H(+) + diphosphate(3-) + IMP(2-)  (intracellular)
   Genes: LMOSLCC2372_1235

44. IMP:NAD+ oxidoreductase, EC 1.1.1.205
   H(+) + NADH(2-) + 5'-xanthylate(2-) <-> IMP(2-) + H2O + NAD(+)  (intracellular)
   Genes: LMOSLCC2372_0132 or LMOSLCC2372_2837

45. IMP 1,2-hydrolase (decyclizing), EC 2.1.2.3, 3.5.4.10
   IMP(2-) + H2O <-> 5-formamido-1-(5-phospho-D-ribosyl)imidazole-4-carboxamide(2-)  (intracellular)
   Genes: LMOSLCC2372_1831

46. 10-Formyltetrahydrofolate:5'-phosphoribosyl-5-amino-4-imidazolecarboxamide formyltransferase, EC 2.1.2.3
   10-formyltetrahydrofolate(2-) + 5-amino-1-(5-phospho-D-ribosyl)imidazole-4-carboxamide(2-) <-> 5-formamido-1-(5-phospho-D-ribosyl)imidazole-4-carboxamide(2-) + (6S)-5,6,7,8-tetrahydrofolate  (intracellular)
   Genes: LMOSLCC2372_1831 or LMOSLCC2372_1832 or LMOSLCC2372_1943

47. 5-formaminoimidazole-4-carboxamide-1-beta-D-ribofuranosyl 5'-monophosphate synthetase, EC 6.3.4.-
   ATP + 5-amino-1-(5-phospho-D-ribosyl)imidazole-4-carboxamide(2-) + formate <-> 5-formamido-1-(5-phospho-D-ribosyl)imidazole-4-carboxamide(2-) + ADP + phosphate  (intracellular)
   Genes: LMOSLCC2372_1831

48. 10-Formyltetrahydrofolate:5'-phosphoribosylglycinamide formyltransferase, EC 2.1.2.2
   H(+) + N(2)-formyl-N(1)-(5-phospho-D-ribosyl)glycinamide(2-) + (6S)-5,6,7,8-tetrahydrofolate <-> 10-formyltetrahydrofolate(2-) + N(1)-(5-phospho-D-ribosyl)glycinamide(1-)  (intracellular)
   Genes: LMOSLCC2372_1832 or LMOSLCC2372_1831 or LMOSLCC2372_1943

49. 5-Phospho-D-ribosylamine:glycine ligase (ADP-forming), EC 6.3.4.13
   H(+) + N(1)-(5-phospho-D-ribosyl)glycinamide(1-) + ADP + phosphate <-> glycine + ATP + 5-phosphonato-D-ribosylaminium(1-)  (intracellular)
   Genes: LMOSLCC2372_1830

50. GTP diphosphohydrolase (diphosphate-forming), EC 3.5.4.25, 3.6.1.19, 3.6.1.55, 3.6.1.8, 3.6.1.9
   H2O + GTP <-> H(+) + diphosphate(3-) + GMP(3-)  (intracellular)
   Genes: LMOSLCC2372_1235

51. Guanosine 5'-monophosphate phosphohydrolase, EC 3.1.3.1, 3.1.3.2, 3.1.3.25, 3.1.3.31, 3.1.3.5, 3.1.3.6, 3.6.1.11
   guanosine + phosphate <-> GMP(3-) + H2O  (intracellular)
   Genes: LMOSLCC2372_0129

52. GMP:diphosphate 5-phospho-alpha-D-ribosyltransferase, EC 2.4.2.22, 2.4.2.7, 2.4.2.8
   guanine + 5-phosphoribosyl diphosphate <-> diphosphate(3-) + GMP(3-)  (intracellular)
   Genes: LMOSLCC2372_1951 or LMOSLCC2372_1586

53. XTP pyrophosphohydrolase, EC 3.6.1.-, 3.6.1.19
   H(+) + diphosphate(3-) + 5'-xanthylate(2-) <-> XTP(3-) + H2O  (intracellular)
   Genes: LMOSLCC2372_1235

54. XMP:pyrophosphate phosphoribosyltransferase, EC 2.4.2.22, 2.4.2.8
   9H-xanthine + 5-phosphoribosyl diphosphate <-> diphosphate(3-) + 5'-xanthylate(2-)  (intracellular)
   Genes: LMOSLCC2372_1951

55. 2'-Deoxyinosine-5'-triphosphate pyrophosphohydrolase, EC 3.6.1.-, 3.6.1.19
   dITP + H2O <-> H(+) + diphosphate(3-) + dIMP  (intracellular)
   Genes: LMOSLCC2372_1235

56. 1-(5'-Phosphoribosyl)-5-amino-4-imidazolecarboxamide:pyrophosphate phosphoribosyltransferase, EC 2.4.2.7
   5-phosphoribosyl diphosphate + 5-amino-4-imidazolecarboxyamide <-> diphosphate(3-) + 5-amino-1-(5-phospho-D-ribosyl)imidazole-4-carboxamide(2-)  (intracellular)
   Genes: LMOSLCC2372_1586

57. 1-(5'-Phosphoribosyl)-5-amino-4-(N-succinocarboxamide)-imidazole AMP-lyase, EC 4.3.2.2
   (2S)-2-[5-amino-1-(5-O-phosphonato-beta-D-ribosyl)imidazole-4-carboxamido]succinate <-> 5-amino-1-(5-phospho-D-ribosyl)imidazole-4-carboxamide(2-) + fumarate(2-)  (intracellular)
   Genes: LMOSLCC2372_1839

58. Xanthosine 5'-phosphate phosphohydrolase, EC 3.1.3.5
   H2O + 5'-xanthylate(2-) <-> xanthosine + phosphate  (intracellular)
   Genes: LMOSLCC2372_0129

59. Xanthosine:orthophosphate ribosyltransferase, EC 2.4.2.-, 2.4.2.1
   9H-xanthine + alpha-D-ribose 1-phosphate(2-) <-> xanthosine + phosphate  (intracellular)
   Genes: LMOSLCC2372_1922 or LMOSLCC2372_2019

60. ATP:GDP phosphotransferase, EC 2.7.4.6, 2.7.4.8
   H(+) + GTP + ADP <-> ATP + GDP(2-)  (intracellular)
   Genes: LMOSLCC2372_1995 or LMOSLCC2372_1633

61. ATP:D-ribose-5-phosphate diphosphotransferase, EC 2.7.6.1
   H(+) + AMP + 5-phosphoribosyl diphosphate <-> ATP + D-ribose 5-phosphate  (intracellular)
   Genes: LMOSLCC2372_0200 or LMOSLCC2372_0517

62. D-Ribose 1,5-phosphomutase, EC 5.4.2.2, 5.4.2.7
   alpha-D-ribose 1-phosphate(2-) <-> D-ribose 5-phosphate  (intracellular)
   Genes: LMOSLCC2372_2020 or LMOSLCC2372_2537

63. ADP-ribose ribophosphohydrolase, EC 3.6.1.-, 3.6.1.13, 3.6.1.21, 3.6.1.53
   H2O + ADP-D-ribose <-> 2 H(+) + AMP + D-ribose 5-phosphate  (intracellular)
   Genes: LMOSLCC2372_2031

64. 1-(5-Phosphoribosyl)-5-amino-4-carboxyimidazole:L-aspartate ligase (ADP-forming), EC 6.3.2.6
   H(+) + (2S)-2-[5-amino-1-(5-O-phosphonato-beta-D-ribosyl)imidazole-4-carboxamido]succinate + ADP + phosphate <-> ATP + L-aspartate(1-) + 5-amino-1-(5-phosphonato-D-ribosyl)imidazole-4-carboxylate  (intracellular)
   Genes: LMOSLCC2372_1838

65. 5-carboxyamino-1-(5-phospho-D-ribosyl)imidazole carboxymutase, EC 5.4.99.18
   5-amino-1-(5-phosphonato-D-ribosyl)imidazole-4-carboxylate <-> 5-carboxylatoamino-1-(5-O-phosphonato-D-ribosyl)imidazole(3-)  (intracellular)
   Genes: LMOSLCC2372_1841

66. ATP:ADP phosphatransferase, EC 2.4.2.12, 2.7.4.6, 3.6.4.10
   ATP + ADP <-> ATP + ADP  (intracellular)
   Genes: LMOSLCC2372_1995 or LMOSLCC2372_1633

67. ATP:AMP phosphotransferase, EC 2.7.4.3
   AMP + ATP <-> 2 ADP  (intracellular)
   Genes: LMOSLCC2372_2677

68. ATP:IDP phosphotransferase, EC 2.7.4.6
   H(+) + ATP + IDP <-> ITP(3-) + ADP  (intracellular)
   Genes: LMOSLCC2372_1995

69. ATP:GTP 3'-diphosphotransferase, EC 2.7.6.5
   H(+) + AMP + guanosine 3'-diphosphate 5'-triphosphate <-> ATP + GTP  (intracellular)
   Genes: LMOSLCC2372_0980 or LMOSLCC2372_1585

70. ATP:dIDP phosphotransferase, EC 2.7.4.6
   dIDP + ATP <-> dITP + ADP  (intracellular)
   Genes: LMOSLCC2372_1995

71. ATP:adenosine 5'-phosphotransferase, EC 2.7.1.20, 2.7.1.74
   H(+) + AMP + ADP <-> adenosine + ATP  (intracellular)
   Genes: LMOSLCC2372_0129

72. Adenosine 5'-monophosphate phosphohydrolase, EC 3.1.3.1, 3.1.3.2, 3.1.3.31, 3.1.3.5, 3.1.3.6, 3.6.1.11, 3.6.1.5, 3.6.1.9
   adenosine + phosphate <-> AMP + H2O  (intracellular)
   Genes: LMOSLCC2372_0129

73. Adenosine:phosphate alpha-D-ribosyltransferase, EC 2.4.2.1, 2.4.2.28
   adenosine + phosphate <-> adenine + alpha-D-ribose 1-phosphate(2-)  (intracellular)
   Genes: LMOSLCC2372_1922 or LMOSLCC2372_2019

74. Adenosine ribohydrolase, EC 3.2.2.1, 3.2.2.7, 3.2.2.8
   H2O + adenosine <-> adenine + beta-D-ribose  (intracellular)
   Genes: LMOSLCC2372_1922 or LMOSLCC2372_2019

75. guanosine:phosphate alpha-D-ribosyltransferase, EC 2.4.2.1, 2.4.2.15
   guanine + alpha-D-ribose 1-phosphate(2-) <-> guanosine + phosphate  (intracellular)
   Genes: LMOSLCC2372_1922 or LMOSLCC2372_2019

Genes: LMOSLCC2372_1633, LMOSLCC2372_1995, LMOSLCC2372_0414, LMOSLCC2372_0200, LMOSLCC2372_0517, LMOSLCC2372_2020, LMOSLCC2372_2537, LMOSLCC2372_2222, LMOSLCC2372_2223, LMOSLCC2372_0546, LMOSLCC2372_1834, LMOSLCC2372_1830, LMOSLCC2372_1832, LMOSLCC2372_1831, LMOSLCC2372_1943, LMOSLCC2372_1833, LMOSLCC2372_1839, LMOSLCC2372_1838, LMOSLCC2372_1392, LMOSLCC2372_0259, LMOSLCC2372_0260, LMOSLCC2372_1892, LMOSLCC2372_2624, LMOSLCC2372_2672, LMOSLCC2372_0280, LMOSLCC2372_0002, LMOSLCC2372_0163, LMOSLCC2372_1381, LMOSLCC2372_1543, LMOSLCC2372_1628, LMOSLCC2372_1637, LMOSLCC2372_2783, LMOSLCC2372_2677, LMOSLCC2372_0056, LMOSLCC2372_0129, LMOSLCC2372_1586, LMOSLCC2372_1922, LMOSLCC2372_2019, LMOSLCC2372_1808, LMOSLCC2372_0132, LMOSLCC2372_2837, LMOSLCC2372_1110, LMOSLCC2372_1893, LMOSLCC2372_0980, LMOSLCC2372_1585, LMOSLCC2372_1835, LMOSLCC2372_1836, LMOSLCC2372_1837, LMOSLCC2372_1235, LMOSLCC2372_1951, LMOSLCC2372_2723, LMOSLCC2372_2031, LMOSLCC2372_0039, LMOSLCC2372_1840, LMOSLCC2372_1841

Subsystem: Purine metabolism